One subsystem of AGORA2 Haemophilus haemolyticus M21127, a genome-scale metabolic model of Haemophilus haemolyticus M21127, version 2.01: 30 reactions and 26 genes.
Reactions are grouped by the subsystem they have in other AGORA2 strains.

- H2O + 3-Deoxy-D-manno-octulosonate 8-phosphate → 3-Deoxy-D-manno-2-octulosonate + phosphate in the cytoplasm. 3-deoxy-manno-octulosonate-8-phosphatase (EC 3.1.3.45), encoded by GGA_RS00680 or WP_005635986.1.
- CTP + 3-Deoxy-D-manno-2-octulosonate → CMP-3-deoxy-D-manno-octulosonate + Diphosphate in the cytoplasm. 3-deoxy-manno-octulosonate cytidylyltransferase (EC 2.7.7.38), encoded by GGA_RS02305 or GGA_RS00060 or WP_005634242.1 or WP_005636112.1 or GGA_RS05310.
- CMP-3-deoxy-D-manno-octulosonate + KDO-lipid IV(A) ⇌ CMP + H+ + KDO(2)-lipid IV(A) in the cytoplasm. 3-deoxy-D-manno-octulosonic acid transferase (EC 2.4.99.13), no gene assigned.
- Dodecanoyl-ACP (n-C12:0ACP) + KDO(2)-lipid IV(A) → acyl carrier protein + KDO(2)-lipid IV(A) with laurate in the cytoplasm. Endotoxin Synthesis (lauroyl transferase) (EC 2.3.1.-), encoded by WP_005633528.1 or GGA_RS07190 or GGA_RS02430.
- KDO(2)-lipid IV(A) with laurate + Myristoyl-ACP (n-C14:0ACP) → acyl carrier protein + KDO(2)-lipid (A) in the cytoplasm. Endotoxin Synthesis (myristoyl transferase) (EC 2.3.1.-), encoded by WP_005635410.1.
- ADP-L-glycero-D-manno-heptose + KDO(2)-lipid (A) → ADP + H+ + heptosyl-kdo2-lipidA in the cytoplasm. heptosyltransferase I (LPS core synthesis) (EC 2.4.1.-), encoded by GGA_RS01240.
- ADP-L-glycero-D-manno-heptose + heptosyl-kdo2-lipidA → ADP + H+ + heptosyl-heptosyl-kdo2-lipidA in the cytoplasm. heptosyltransferase II (LPS core synthesis) (EC 2.4.1.-), encoded by GGA_RS08360 or GGA_RS03210 or GGA_RS01250.
- ATP + heptosyl-heptosyl-kdo2-lipidA → ADP + H+ + phospho-heptosyl-heptosyl-kdo2-lipidA in the cytoplasm. LPS heptose kinase I (LPS core synthesis) (EC 2.7.1.166), no gene assigned.
- ADP-L-glycero-D-manno-heptose + phospho-heptosyl-heptosyl-kdo2-lipidA → ADP + H+ + heptosyl-phospho-heptosyl-heptosyl-kdo2-lipidA in the cytoplasm. heptosyltransferase III (LPS core synthesis) (EC 2.4.1.-), no gene assigned.
- ATP + heptosyl-phospho-heptosyl-heptosyl-kdo2-lipidA → ADP + H+ + phospho-heptosyl-phospho-heptosyl-heptosyl-kdo2-lipidA in the cytoplasm. LPS heptose kinase II (LPS core synthesis) (EC 2.7.1.167), no gene assigned.
- CMP-3-deoxy-D-manno-octulosonate + phospho-heptosyl-phospho-heptosyl-heptosyl-kdo2-lipidA → CMP + H+ + kdo-phospho-heptosyl-phospho-heptosyl-heptosyl-kdo2-lipidA in the cytoplasm. 3-deoxy-D-manno-octulosonic acid transferase III (LPS core biosynthesis) (EC 2.4.99.12), no gene assigned.
- dTDP-L-rhamnose + kdo-phospho-heptosyl-phospho-heptosyl-heptosyl-kdo2-lipidA → dTDP + H+ + inner core oligosaccharide lipid A (E coli) in the cytoplasm. rhamnosyltransferase I (LPS core biosynthesis) (EC 2.4.1.-), no gene assigned.
- inner core oligosaccharide lipid A (E coli) + UDPglucose → glucosyl-inner core oligosaccharide lipid A + H+ + UDP in the cytoplasm. glucosyltransferase I (LPS core synthesis) (EC 2.4.1.-), no gene assigned.
- glucosyl-inner core oligosaccharide lipid A + UDPglucose → galactosyl-glucosyl-inner core oligosaccharide lipid A + H+ + UDP in the cytoplasm. galactosyltransferase I (LPS core synthesis) (EC 2.4.1.-), no gene assigned.
- galactosyl-glucosyl-inner core oligosaccharide lipid A + UDPglucose → glucosyl-galactosyl-glucosyl-inner core oligosaccharide lipid A + H+ + UDP in the cytoplasm. glucosyltransferase II (LPS core synthesis) (EC 2.4.1.-), no gene assigned.
- glucosyl-galactosyl-glucosyl-inner core oligosaccharide lipid A + UDPglucose → glucosyl-glucosyl-galactosyl-glucosyl-inner core oligosaccharide lipid A + H+ + UDP in the cytoplasm. glucosyltransferase III (LPS core synthesis) (EC 2.4.1.-), no gene assigned.
- ADP-L-glycero-D-manno-heptose + glucosyl-glucosyl-galactosyl-glucosyl-inner core oligosaccharide lipid A → ADP + core oligosaccharide lipid A + H+ in the cytoplasm. heptosyltransferase IV (LPS core synthesis) (EC 2.4.1.56), no gene assigned.
- CMP-3-deoxy-D-manno-octulosonate + 2,3,23-Tetrakis(beta-hydroxymyristoyl)-D-glucosaminyl-1,6-beta-D-glucosamine 1,4-bisphosphate → CMP + H+ + KDO-lipid IV(A) in the cytoplasm. 3-deoxy-D-manno-octulosonic acid transferase (EC 2.4.99.12), no gene assigned.
- D-Arabinose + Pyruvate → 3-Deoxy-D-manno-2-octulosonate in the cytoplasm. 3-Deoxy-D-manno-octulosonate synthase (EC 4.1.2.23), no gene assigned.
- Sedoheptulose 7-phosphate ⇌ D-Glycero-D-manno-heptose 7-phosphate in the cytoplasm. sedoheptulose 7-phosphate isomerase (reversible) (EC 5.3.1.-), no gene assigned.
- ATP + D-Glycero-D-manno-heptose 7-phosphate → ADP + D-Glycero-D-manno-heptose 1,7-bisphosphate + H+ in the cytoplasm. D-glycero-D-manno-heptose 7-phosphate kinase (EC 2.7.1.167, 2.7.7.70), no gene assigned.
- D-Glycero-D-manno-heptose 1,7-bisphosphate + H2O → D-Glycero-D-manno-heptose 1-phosphate + phosphate in the cytoplasm. D-glycero-D-manno-heptose 1,7-bisphosphate phosphatase (EC 3.1.3.82, 3.1.3.83), encoded by GGA_RS00315.
- ATP + D-Glycero-D-manno-heptose 1-phosphate + H+ → ADP-D-glycero-D-manno-heptose + Diphosphate in the cytoplasm. D-glycero-D-manno-hepose 1-phosphate adenyltransferase (EC 2.7.1.167, 2.7.7.70), no gene assigned.
- ADP-D-glycero-D-manno-heptose → ADP-L-glycero-D-manno-heptose in the cytoplasm. ADP-D-glycero-D-manno-heptose epimerase (EC 5.1.3.20), encoded by GGA_RS01255.
- dTDP-4-dehydro-6-deoxy-L-mannose(2-) + H+ + NADPH ⇌ dTDP-L-rhamnose + NADP+ in the cytoplasm. dTDP-4-dehydrorhamnose reductase, reversible (EC 1.1.1.133), no gene assigned.
- H2O + UDP-3-O-(3-hydroxytetradecanoyl)-N-acetylglucosamine → Acetate + UDP-3-O-(3-hydroxytetradecanoyl)-D-glucosamine in the cytoplasm. UDP-3-O-acetylglucosamine deacetylase (EC 3.5.1.108), encoded by GGA_RS03440 or lpxC.
- (R)-3-Hydroxytetradecanoyl-[acyl-carrier protein] + UDP-3-O-(3-hydroxytetradecanoyl)-D-glucosamine → acyl carrier protein + H+ + UDP-2,3-bis(3-hydroxytetradecanoyl)glucosamine in the cytoplasm. UDP-3-O-(3-hydroxymyristoyl)glucosamine acyltransferase (EC 2.3.1.191), encoded by GGA_RS05330.
- 2,3-Bis(3-hydroxytetradecanoyl)-beta-D-glucosaminyl 1-phosphate + UDP-2,3-bis(3-hydroxytetradecanoyl)glucosamine → H+ + Lipid A Disaccharide + UDP in the cytoplasm. Lipid A disaccaride synthase (EC 2.4.1.182), encoded by GGA_RS03175 or WP_005635071.1.
- ATP + Lipid A Disaccharide → ADP + H+ + 2,3,23-Tetrakis(beta-hydroxymyristoyl)-D-glucosaminyl-1,6-beta-D-glucosamine 1,4-bisphosphate in the cytoplasm. Tetraacyldisaccharide 4kinase (EC 2.7.1.130), encoded by GGA_RS02315 or WP_005635447.1.
- H2O + UDP-2,3-bis(3-hydroxytetradecanoyl)glucosamine → 2 H+ + 2,3-Bis(3-hydroxytetradecanoyl)-beta-D-glucosaminyl 1-phosphate + UMP in the cytoplasm. UDP-sugar hydrolase (EC 3.6.1.45), encoded by GGA_RS02020 or WP_005635608.1.

Genes: GGA_RS01255, WP_005633528.1, GGA_RS07190, GGA_RS02430, WP_005635410.1, GGA_RS00315, GGA_RS01240, GGA_RS08360, GGA_RS03210, GGA_RS01250, GGA_RS02305, GGA_RS00060, WP_005634242.1, WP_005636112.1, GGA_RS05310, GGA_RS00680, WP_005635986.1, GGA_RS03175, WP_005635071.1, GGA_RS02315, WP_005635447.1, GGA_RS05330, GGA_RS03440, lpxC, GGA_RS02020, WP_005635608.1

Subsystem: Lipopolysaccharide biosynthesis